Model Exported from COBRA Toolbox (emilpaulitz/PCM): MetaCyc:glyoxylate cycle
Organism: an organism or community that the file does not name
3 reactions and 2 genes.

reaction | equation | compartment | EC | gene rule | PMID
(S)-malate:NAD+ oxidoreductase | NAD+ + Malate ⇌ NADH + Oxaloacetate + H+, proton | chloroplast | 1.1.1.37 | ATTaz_0_3G43220 | -
acetyl-CoA:oxaloacetate C-acetyltransferase (thioester-hydrolysing) | H2O, water + [FA0705] CoA 2:0 [Acetyl coenzyme A] + Oxaloacetate → CoA + H+, proton + Citrate | chloroplast | 2.3.3.1, 2.3.3.3, 2.3.3.5, 2.3.3.16 | - | -
citrate hydro-lyase (cis-aconitate-forming) | Citrate ⇌ H2O, water + cis-Aconitate | chloroplast | 4.2.1.3 | ATTaz_0_2G13570 | -